Glycolysis/gluconeogenesis in Serratia fonticola RB-25
Subsystem of AGORA 1.03 Serratia fonticola RB-25, a genome-scale metabolic model of Serratia fonticola RB-25. It holds 35 reactions and 47 genes.

reaction | equation | compartment | EC | gene rule | PMID
6PHBG: 6-phospho-beta-glucosidase | Water + Salicin 6-phosphate => 2-(Hydroxymethyl)phenol + D-Glucose 6-phosphate | cytosol | 3.2.1.86 | g.214943.CDS.2622 or g.214943.CDS.2528 or g.214943.CDS.4707 | -
G6PI: alpha-D-Glucose 6-phosphate ketol-isomerase | D-Glucose 6-phosphate <=> beta-D-glucose 6-phosphate | cytosol | 5.1.3.15, 5.3.1.9 | g.214943.CDS.1073 or g.214943.CDS.1525 | -
G6PI3: beta-D-Glucose 6-phosphate ketol-isomerase | beta-D-glucose 6-phosphate <=> D-Fructose 6-phosphate | cytosol | 5.3.1.9 | g.214943.CDS.1525 or g.214943.CDS.1073 | -
PFK: Phosphofructokinase | ATP + D-Fructose 6-phosphate => ADP + D-Fructose 1,6-bisphosphate + proton | cytosol | 2.7.1.11 | g.214943.CDS.2073 | -
FBA: Fructose-Bisphosphate Aldolase | D-Fructose 1,6-bisphosphate <=> Dihydroxyacetone phosphate + Glyceraldehyde 3-phosphate | cytosol | 4.1.2.13 | g.214943.CDS.1097 | -
TPI: Triose-Phosphate Isomerase | Dihydroxyacetone phosphate <=> Glyceraldehyde 3-phosphate | cytosol | 5.3.1.1 | g.214943.CDS.2993 | -
GAPD: Glyceraldehyde-3-Phosphate Dehydrogenase | Glyceraldehyde 3-phosphate + Nicotinamide adenine dinucleotide + hydrogenphosphate <=> 3-Phospho-D-glyceroyl phosphate + proton + Nicotinamide adenine dinucleotide - reduced | cytosol | 1.2.1.12, 1.2.1.59 | g.214943.CDS.750 | -
ACYP: Acylphosphatase | 3-Phospho-D-glyceroyl phosphate + Water => 3-Phospho-D-glycerate + proton + hydrogenphosphate | cytosol | 3.6.1.7 | g.214943.CDS.134 | -
PGK: Phosphoglycerate Kinase | 3-Phospho-D-glycerate + ATP <=> 3-Phospho-D-glyceroyl phosphate + ADP | cytosol | 2.7.2.3 | g.214943.CDS.1775 | -
GAPD_NADP: D-Glyceraldehyde-3-phosphate:NADP+ oxidoreductase(phosphorylating) | Glyceraldehyde 3-phosphate + Nicotinamide adenine dinucleotide phosphate + hydrogenphosphate <=> 3-Phospho-D-glyceroyl phosphate + proton + Nicotinamide adenine dinucleotide phosphate - reduced | cytosol | - | g.214943.CDS.2719 | -
PGM: Phosphoglycerate Mutase | D-Glycerate 2-phosphate <=> 3-Phospho-D-glycerate | cytosol | 5.4.2.1, 5.4.2.11, 5.4.2.12 | (g.214943.CDS.3109 or g.214943.CDS.3760) or g.214943.CDS.2400 | -
FBP: Fructose-Bisphosphatase | D-Fructose 1,6-bisphosphate + Water => D-Fructose 6-phosphate + hydrogenphosphate | cytosol | 3.1.3.11 | g.214943.CDS.2985 or g.214943.CDS.2209 or g.214943.CDS.4494 | -
PGI: Glucose-6-Phosphate Isomerase | D-Glucose 6-phosphate <=> D-Fructose 6-phosphate | cytosol | 5.3.1.9 | g.214943.CDS.1525 or g.214943.CDS.1073 | -
PGMT: Phosphoglucomutase | D-Glucose 1-phosphate <=> D-Glucose 6-phosphate | cytosol | 5.4.2.2, 5.4.2.5, 5.4.2.8 | g.214943.CDS.3625 | -
6PHBG2: Salicin 6 phosphate glucohydrolase | Water + Salicin 6-phosphate => 2-(Hydroxymethyl)phenol + beta-D-glucose 6-phosphate | cytosol | - | g.214943.CDS.3455 or (g.214943.CDS.4707 or g.214943.CDS.2528 or g.214943.CDS.2622) or (g.214943.CDS.4707 or g.214943.CDS.2528 or g.214943.CDS.2622) | -
AB6PGH: Arbutin 6-phosphate glucohydrolase | Arbutin 6-phosphate + Water => D-Glucose 6-phosphate + Hydroquinone | cytosol | 3.2.1.86 | g.214943.CDS.2528 or g.214943.CDS.4707 or g.214943.CDS.2622 | -
AB6PGH2: Arbutin 6-phosphate glucohydrolase | Arbutin 6-phosphate + Water => beta-D-glucose 6-phosphate + Hydroquinone | cytosol | - | g.214943.CDS.3455 or (g.214943.CDS.2528 or g.214943.CDS.4707 or g.214943.CDS.2622) or (g.214943.CDS.4707 or g.214943.CDS.2528 or g.214943.CDS.2622) | -
ALCD2x: alcohol dehydrogenase (ethanol) | ethanol + Nicotinamide adenine dinucleotide <=> acetaldehyde + proton + Nicotinamide adenine dinucleotide - reduced | cytosol | 1.1.1.1, 1.1.1.71 | (g.214943.CDS.781 or g.214943.CDS.2378 or g.214943.CDS.1546 or g.214943.CDS.1200 or g.214943.CDS.32 or g.214943.CDS.1446 or g.214943.CDS.3122 or g.214943.CDS.2785) or (g.214943.CDS.781 or g.214943.CDS.1546 or g.214943.CDS.2378 or g.214943.CDS.1200 or g.214943.CDS.32 or g.214943.CDS.1446 or g.214943.CDS.3122 or g.214943.CDS.2785) | -
ALDD2x: Aldehyde Dehydrogenase (Acetaldehyde, NAD) | acetaldehyde + Water + Nicotinamide adenine dinucleotide => acetate + 2 proton + Nicotinamide adenine dinucleotide - reduced | cytosol | 1.2.1.3, 1.2.1.5 | g.214943.CDS.1192 or g.214943.CDS.2777 or g.214943.CDS.1621 | -
ACS: Acetyl Coenzyme A Synthetase | acetate + ATP + Coenzyme A => Acetyl-CoA + AMP + Diphosphate | cytosol | 6.2.1.1 | g.214943.CDS.2268 | -
PDHbr: pyruvate dehydrogenase (dihydrolipoamide) reversible | S-Acetyldihydrolipoamide + Coenzyme A <=> Acetyl-CoA + dihydrolipoamide | cytosol | 2.3.1.12, 2.3.1.168 | g.214943.CDS.1862 | -
THMPPC: Thiamin diphosphate carboxylase | acetaldehyde + Thiamine diphosphate <=> Hydroxy ethyl Thiamin diphosphate | cytosol | - | g.214943.CDS.437 or g.214943.CDS.437 | -
BGLA1: 6-phospho-beta-glucosidase | 6-Phospho-beta-D-glucosyl-(1,4)-D-glucose + Water => D-Glucose 6-phosphate + D-glucose | cytosol | - | (g.214943.CDS.4707 or g.214943.CDS.2528 or g.214943.CDS.2622) or (g.214943.CDS.2528 or g.214943.CDS.4707 or g.214943.CDS.2622) | -
GALM1r: aldose 1-epimerase (glucose), reversible | beta D-glucose <=> D-glucose | cytosol | - | g.214943.CDS.3217 or g.214943.CDS.1397 | -
HEX1: Hexokinase (D-Glucose:ATP) | ATP + D-glucose => ADP + D-Glucose 6-phosphate + proton | cytosol | 2.7.1.1, 2.7.1.2 | g.214943.CDS.191 | -
ENO: Enolase | D-Glycerate 2-phosphate <=> Water + Phosphoenolpyruvate | cytosol | 4.2.1.11 | g.214943.CDS.3501 or g.214943.CDS.479 | -
PYK: Pyruvate Kinase | ADP + proton + Phosphoenolpyruvate => ATP + pyruvate | cytosol | 2.7.1.40 | g.214943.CDS.344 or g.214943.CDS.4422 | -
LDH_L: L-Lactate Dehydrogenase | (S)-lactate + Nicotinamide adenine dinucleotide <=> proton + Nicotinamide adenine dinucleotide - reduced + pyruvate | cytosol | 1.1.1.27 | g.214943.CDS.1528 or g.214943.CDS.1528 | -
PDHa: pyruvate dehydrogenase (lipoamide) | proton + lipoamide + pyruvate => S-Acetyldihydrolipoamide + carbon dioxide | cytosol | 1.2.4.1 | - | -
PPS: phosphoenolpyruvate synthase | ATP + Water + pyruvate => AMP + 2 proton + Phosphoenolpyruvate + hydrogenphosphate | cytosol | 2.7.9.2 | g.214943.CDS.4906 | -
FRUK: fructose-1-phosphate kinase | ATP + D-Fructose 1-phosphate => ADP + D-Fructose 1,6-bisphosphate + proton | cytosol | 2.7.1.56 | (g.214943.CDS.506 and unknown gene) or g.214943.CDS.3845 | -
GLGC: glucose-1-phosphate adenylyltransferase | ATP + D-Glucose 1-phosphate + proton => ADP alpha-D-glucoside(2-) + Diphosphate | cytosol | 2.7.7.27 | g.214943.CDS.2730 and unknown gene | -
HEXb: ATPD-glucose 6-phosphotransferase | ATP + beta D-glucose => ADP + beta-D-glucose 6-phosphate + proton | cytosol | - | g.214943.CDS.191 | -
PEPCK: Phosphoenolpyruvate Carboxykinase (GTP) | GTP + Oxaloacetate => carbon dioxide + GDP + Phosphoenolpyruvate | cytosol | - | g.214943.CDS.2632 | -
PFK_2: Phosphofructokinase | ATP + D-Tagatose 6-phosphate => ADP + proton + D-Tagatose 1,6-biphosphate | cytosol | 2.7.1.11, 2.7.1.144, 2.7.1.56 | (g.214943.CDS.506 and unknown gene) or g.214943.CDS.2073 or g.214943.CDS.3845 | -

Genes: g.214943.CDS.2622, g.214943.CDS.2528, g.214943.CDS.4707, g.214943.CDS.3455, g.214943.CDS.2268, g.214943.CDS.134, g.214943.CDS.781, g.214943.CDS.2378, g.214943.CDS.1546, g.214943.CDS.1200, g.214943.CDS.32, g.214943.CDS.1446, g.214943.CDS.3122, g.214943.CDS.2785, g.214943.CDS.1192, g.214943.CDS.2777, g.214943.CDS.1621, g.214943.CDS.3501, g.214943.CDS.479, g.214943.CDS.1097, g.214943.CDS.2985, g.214943.CDS.2209, g.214943.CDS.4494, g.214943.CDS.506, g.214943.CDS.3845, g.214943.CDS.1073, g.214943.CDS.1525, g.214943.CDS.3217, g.214943.CDS.1397, g.214943.CDS.750, g.214943.CDS.2719, g.214943.CDS.2730, g.214943.CDS.191, g.214943.CDS.1528, g.214943.CDS.1862, g.214943.CDS.2632, g.214943.CDS.2073, g.214943.CDS.1775, g.214943.CDS.3109, g.214943.CDS.3760, g.214943.CDS.2400, g.214943.CDS.3625, g.214943.CDS.4906, g.214943.CDS.344, g.214943.CDS.4422, g.214943.CDS.437, g.214943.CDS.2993